Fatty acid oxidation in Streptococcus agalactiae CCUG 49087
Subsystem of AGORA2 Streptococcus agalactiae CCUG 49087, a genome-scale metabolic model of Streptococcus agalactiae CCUG 49087, version 2.01. It holds 11 reactions and 11 genes.

1. acetyl-CoA C-acyltransferase (butanoyl-CoA) (r) (ACACT2r), EC 2.3.1.16
   Acetyl-CoA + Butanoyl-CoA ⇌ 3-Oxohexanoyl-CoA + Coenzyme A  (cytosol)
   Genes: SAG0079_RS116920 or (SAG0079_RS116920 or WP_000796102.1)
   MetaNetX MNXR343

2. acetyl-CoA C-acyltransferase (hexanoyl-CoA) (r) (ACACT3r), EC 2.3.1.16
   Acetyl-CoA + Hexanoyl-CoA (n-C6:0CoA) ⇌ 3-Oxooctanoyl-CoA + Coenzyme A  (cytosol)
   Genes: SAG0079_RS116920
   MetaNetX MNXR344

3. acetyl-CoA C-acyltransferase (octanoyl-CoA) (r) (ACACT4r), EC 2.3.1.16
   Acetyl-CoA + Octanoyl-CoA (n-C8:0CoA) ⇌ 3-Oxodecanoyl-CoA + Coenzyme A  (cytosol)
   Genes: SAG0079_RS116920
   MetaNetX MNXR345

4. acetyl-CoA C-acyltransferase (decanoyl-CoA) (r) (ACACT5r), EC 2.3.1.16
   Acetyl-CoA + Decanoyl-CoA (n-C10:0CoA) ⇌ 3-Oxododecanoyl-CoA + Coenzyme A  (cytosol)
   Genes: SAG0079_RS116920
   MetaNetX MNXR346

5. acetyl-CoA C-acyltransferase (dodecanoyl-CoA) (r) (ACACT6r), EC 2.3.1.16
   Acetyl-CoA + Dodecanoyl-CoA (n-C12:0CoA) ⇌ 3-Oxotetradecanoyl-CoA + Coenzyme A  (cytosol)
   Genes: SAG0079_RS116920
   MetaNetX MNXR347

6. acetyl-CoA C-acyltransferase (tetradecanoyl-CoA) (r) (ACACT7r), EC 2.3.1.16
   Acetyl-CoA + Tetradecanoyl-CoA (n-C14:0CoA) ⇌ 3-oxopalmitoyl-CoA(4-) + Coenzyme A  (cytosol)
   Genes: SAG0079_RS116920
   MetaNetX MNXR348

7. Acetyl Coenzyme A Acp Transacylase (ACOATA), EC 2.3.1.38
   acyl carrier protein + Acetyl-CoA ⇌ Acetyl-ACP + Coenzyme A  (cytosol)
   Genes: (SAG0079_RS118020 or SAG0079_RS115490) and SAG0079_RS118045
   MetaNetX MNXR35617

8. (3S)-3-Hydroxyacyl-CoA:NAD+ oxidoreductase (HACLCOAOR)
   (S)-3-Hydroxyacyl-CoA + Nicotinamide adenine dinucleotide ⇌ 3-Oxoacyl-CoA + proton + Nicotinamide adenine dinucleotide - reduced  (cytosol)
   Genes: SAG0079_RS114185

9. (S)-3-Hydroxybutanoyl-CoA:NADP+ oxidoreductase (HBCOAOR)
   3-Hydroxybutanoyl-CoA + Nicotinamide adenine dinucleotide phosphate ⇌ Acetoacetyl-CoA + 2 proton + Nicotinamide adenine dinucleotide phosphate - reduced  (cytosol)
   Genes: WP_000153121.1 or SAG0079_RS114185

10. Malonyl Coenzyme A-Acp Transacylase (MCOATA), EC 2.3.1.85
   acyl carrier protein + Malonyl-CoA ⇌ Coenzyme A + Malonyl-[acyl-carrier protein]  (cytosol)
   Genes: WP_001044787.1 or SAG0079_RS118030
   MetaNetX MNXR35619

11. Palmitoyl-CoA:retinol O-acyltransferase (PCOAAT)
   O2 + Palmitoyl-CoA (n-C16:0CoA) + All-trans-Retinol → Retinyl Palmitate + Coenzyme A + Water  (cytosol)
   Genes: WP_032456148.1 or SAG0079_RS112025